AGORA2 Escherichia coli MS 78 1: Tryptophan metabolism
Organism: Escherichia coli MS 78 1
18 reactions and 29 genes.

- 5-hydroxy-L-tryptophan + proton => Carbon dioxide + Serotonin in the cytosol. 5-Hydroxy-L-Tryptophan Decarboxy-Lyase (EC 4.1.1.28), encoded by HMPREF9535_RS21820 or WP_001005579.1.
- 5-hydroxykynurenine + proton => 5-Hydroxykynurenamine + Carbon dioxide in the cytosol. 5-Hydroxykynurenamine Decarboxy-Lyase (EC 4.1.1.28), encoded by WP_001005579.1 or HMPREF9535_RS21820.
- 2 Acetyl-CoA <=> Acetoacetyl-CoA + Coenzyme A in the cytosol. Acetyl Coenzyme A C-Acetyltransferase (EC 2.3.1.9), encoded by (HMPREF9535_RS06640 or HMPREF9535_RS08515 or HMPREF9535_RS21235 or WP_000438791.1 or WP_000531954.1) or (WP_000656029.1 or HMPREF9535_RS17030 or HMPREF9535_RS06640 or WP_001154418.1 or HMPREF9535_RS21235 or WP_001206185.1 or HMPREF9535_RS08515).
- chorismate + L-glutamine => anthranilate + L-glutamate + proton + Pyruvate in the cytosol. anthranilate synthase (EC 4.1.3.27), encoded by 749532.3.1836_1.peg or 749532.3.1837_2_5.peg.
- anthranilate + 5-Phospho-alpha-D-ribose 1-diphosphate => Diphosphate + N-(5-Phospho-D-ribosyl)anthranilate in the cytosol. anthranilate phosphoribosyltransferase (EC 2.4.2.18), encoded by 749532.3.1837_2_5.peg.
- N-(5-Phospho-D-ribosyl)anthranilate <=> 1-(2-Carboxyphenylamino)-1-deoxy-D-ribulose 5-phosphate in the cytosol. phosphoribosylanthranilate isomerase (EC 5.3.1.24), encoded by 749532.3.1838_9_6.peg.
- 1-(2-Carboxyphenylamino)-1-deoxy-D-ribulose 5-phosphate + proton => C-(3-Indolyl)-glycerol 3-phosphate + Carbon dioxide + Water in the cytosol. indole-3-glycerol-phosphate synthase (EC 4.1.1.48), encoded by 749532.3.1838_9_6.peg.
- C-(3-Indolyl)-glycerol 3-phosphate + L-serine => Glyceraldehyde 3-phosphate + Water + L-tryptophan in the cytosol. tryptophan synthase (indoleglycerol phosphate) (EC 4.2.1.20), encoded by 749532.3.1839_11.peg or 749532.3.1840_10.peg.
- C-(3-Indolyl)-glycerol 3-phosphate <=> Glyceraldehyde 3-phosphate + Indole in the cytosol. (1S,2R)-1-C-(indol-3-yl)glycerol 3-phosphate (EC 4.2.1.20), encoded by (HMPREF9535_RS13680 and HMPREF9535_RS13675) or HMPREF9535_RS00185.
- Indole + L-serine => Water + L-tryptophan in the cytosol. tryptophan synthase (indole) (EC 4.2.1.122, 4.2.1.20), encoded by (HMPREF9535_RS13680 and HMPREF9535_RS13675) or HMPREF9535_RS00185.
- proton + L-tryptophan => Carbon dioxide + Tryptamine in the cytosol. L-Tryptophan Decarboxy-Lyase (EC 4.1.1.28), encoded by HMPREF9535_RS21820 or WP_001005579.1.
- O2 + L-tryptophan => Carbon dioxide + Water + Indole-3-acetamide in the cytosol. Tryptophan 2-monooxygenase (EC 1.13.12.3), no gene assigned.
- Water + L-tryptophan => Indole + Ammonium + Pyruvate in the cytosol. Tryptophanase (L-tryptophan) irreversible, no gene assigned.
- chorismate + Ammonium => anthranilate + Water + proton + Pyruvate in the cytosol. anthranilate synthase 2 (EC 4.1.3.27), encoded by (HMPREF9535_RS13690 and HMPREF9535_RS13695) or (HMPREF9535_RS21335 or WP_000052205.1).
- 5-(beta-Formylethyl)-4,6-dihydroxypicolinate + Water + Nicotinamide adenine dinucleotide phosphate <=> 5-(beta-Carboxyethyl)-4,6-dihydroxypicolinate + 2 proton + Nicotinamide adenine dinucleotide phosphate - reduced in the cytosol. 5-(2-Formylethyl)-4,6-dihydroxypicolinate: NADP+ Oxidoreductase, encoded by WP_000799956.1 or WP_001289165.1 or HMPREF9535_RS04045.
- 5-(beta-Formylethyl)-4,6-dihydroxypicolinate + Water + Nicotinamide adenine dinucleotide <=> 5-(beta-Carboxyethyl)-4,6-dihydroxypicolinate + 2 proton + Nicotinamide adenine dinucleotide - reduced in the cytosol. 5-(2-Formylethyl)-4,6-dihydroxypicolinate: NAD+ Oxidoreductase, encoded by WP_000799956.1 or WP_001289165.1 or HMPREF9535_RS04045.
- 2 3-hydroxyanthranilate + 4 O2 => Cinnavalininate + 2 Hydrogen peroxide + 4 proton + 2 superoxide in the cytosol. Catalase (EC 1.11.1.6), encoded by HMPREF9535_RS19985 or HMPREF9535_RS11960.
- cis,cis-2-amino-3-(3-oxoprop-1-enyl)but-2-enedioate + proton => 2-aminomuconate 6-semialdehyde(1-) + Carbon dioxide in the cytosol. Picolinic Acid Decarboxylase (EC 4.1.1.45), encoded by WP_001333220.1.

Genes: HMPREF9535_RS21820, WP_001005579.1, HMPREF9535_RS06640, HMPREF9535_RS08515, HMPREF9535_RS21235, WP_000438791.1, WP_000531954.1, WP_000656029.1, HMPREF9535_RS17030, WP_001154418.1, WP_001206185.1, 749532.3.1837_2_5.peg, 749532.3.1836_1.peg, HMPREF9535_RS13690, HMPREF9535_RS13695, HMPREF9535_RS21335, WP_000052205.1, WP_000799956.1, WP_001289165.1, HMPREF9535_RS04045, HMPREF9535_RS19985, HMPREF9535_RS11960, 749532.3.1838_9_6.peg, WP_001333220.1, 749532.3.1839_11.peg, 749532.3.1840_10.peg, HMPREF9535_RS13680, HMPREF9535_RS13675, HMPREF9535_RS00185